Recon4_OVCA (SysBioChalmers/EnzymeConstrained_humanModels): O-glycan metabolism
Organism: Homo sapiens
14 reactions and 31 genes.

1. HMR_7436, EC 2.4.1.41
   [protein]-L-serine + UDP-N-acetyl-D-galactosamine -> Tn-antigen + UDP  (Golgi apparatus)
   Genes: GALNT16 or GALNT7 or GALNT18 or GALNT3 or GALNT12 or GALNT8 or GALNT15 or GALNT5 or GALNT6 or GALNT1 or GALNT2 or GALNT13 or GALNT14 or GALNT10 or GALNT11 or GALNT9 or GALNT17 or GALNT4 or POC1B-GALNT4

2. HMR_7174, EC 2.4.1.147
   Tn-antigen + UDP-N-acetylglucosamine -> core 3 + UDP  (Golgi apparatus)
   Genes: B3GNT6

3. HMR_7175, EC 2.4.1.148
   core 3 + UDP-N-acetylglucosamine -> core 4 + UDP  (Golgi apparatus)
   Genes: GCNT3 or B3GNT6

4. Beta-1, 3-Galactosyl-O-Glycosyl-Glycoprotein Beta-1, 6-N-Acetylglucosaminyltransferase, EC 2.4.1.102
   Tn-antigen + UDP-N-acetylglucosamine -> G00031 + UDP  (Golgi apparatus)
   Genes: GCNT3 or GCNT4 or GCNT1

5. HMR 7181, EC 2.4.1.-
   G00031 + UDP-galactose -> G00032 + UDP  (Golgi apparatus)
   Genes: B4GALT5

6. HMR_7183, EC 2.4.99.3
   CMP-N-acetylneuraminate + Tn-antigen -> CMP + sialyl-Tn antigen  (Golgi apparatus)
   Genes: ST6GALNAC1

7. HMR_7438, EC 2.4.1.122
   Tn-antigen + UDP-galactose -> T-antigen + UDP  (Golgi apparatus)
   Genes: C1GALT1 or C1GALT1C1

8. HMR_7171, EC 2.4.99.4
   CMP-N-acetylneuraminate + T-antigen -> CMP + sialyl-T antigen  (Golgi apparatus)
   Genes: ST3GAL1 or ST3GAL4 or ST3GAL2

9. HMR_7172, EC 2.4.99.3
   CMP-N-acetylneuraminate + sialyl-T antigen -> CMP + disialyl-T antigen  (Golgi apparatus)
   Genes: ST6GALNAC1

10. HMR_7440, EC 2.4.1.102
   T-antigen + UDP-N-acetylglucosamine -> core 2 + UDP  (Golgi apparatus)
   Genes: GCNT3 or GCNT4 or GCNT1

11. HMR_8255, EC 2.4.1.-
   core 2 + UDP-N-acetylglucosamine -> glcnac-alpha-1,4-core 2 + UDP  (Golgi apparatus)
   Genes: A4GNT

12. HMR_8254, EC 2.4.1.-
   T-antigen + UDP-N-acetylglucosamine -> glcnac-alpha-1,4-core 1 + UDP  (Golgi apparatus)
   Genes: A4GNT

13. HMR_8257
   Tn-antigen + UDP-N-acetylglucosamine -> core 6 + UDP  (Golgi apparatus)
   Genes: GCNT1

14. Galnac Transferase, Golgi Apparatus, EC 2.4.1.41
   UDP-N-acetyl-D-galactosamine + Protein-Linked Serine Or Threonine Residue (O-Glycosylation Site) -> H+ + Tn-antigen + UDP  (Golgi apparatus)
   Genes: GALNT7 or GALNT3 or GALNT12 or GALNT8 or GALNT15 or GALNT5 or GALNT6 or GALNT1 or GALNT2 or GALNT13 or GALNT14 or GALNT10 or GALNT11 or GALNT9 or GALNT4
   Evidence: PMID 10767557, 12417297, 12507512, 12634319, 15147861, 9765313

Genes: ST3GAL1, ST3GAL4, ST3GAL2, ST6GALNAC1, B3GNT6, GCNT3, GCNT4, GCNT1, B4GALT5, GALNT16, GALNT7, GALNT18, GALNT3, GALNT12, GALNT8, GALNT15, GALNT5, GALNT6, GALNT1, GALNT2, GALNT13, GALNT14, GALNT10, GALNT11, GALNT9, GALNT17, GALNT4, POC1B-GALNT4, C1GALT1, C1GALT1C1, A4GNT